Pathway: Glycolysis / Gluconeogenesis - Helicobacter pylori UM298
KEGG pathway hem00010
Organism: Helicobacter pylori UM298 (Prokaryotes > Bacteria > Campylobacterota > Helicobacter)
The steps and any description are KEGG's general ones. This genome's genes are matched to them by orthology.
Class: Metabolism > Carbohydrate metabolism

Glycolysis is the process of converting glucose into pyruvate and generating small amounts of ATP (energy) and NADH (reducing power). It is a central pathway that produces important precursor metabolites: six-carbon compounds of glucose-6P and fructose-6P and three-carbon compounds of glycerone-P, glyceraldehyde-3P, glycerate-3P, phosphoenolpyruvate, and pyruvate. Acetyl-CoA, another important precursor metabolite, is produced by oxidative decarboxylation of pyruvate. When the enzyme genes of this pathway are examined in completely sequenced genomes, the reaction steps of three-carbon compounds from glycerone-P to pyruvate form a conserved core module, which is found in almost all organisms and which sometimes contains operon structures in bacterial genomes. Gluconeogenesis is a synthesis pathway of glucose from noncarbohydrate precursors. It is essentially a reversal of glycolysis with minor variations of alternative paths.

Glycolysis (Embden-Meyerhof pathway), glucose => pyruvate (module M00001, partly present):
(1) alpha-D-Glucose => alpha-D-Glucose 6-phosphate. ATP + alpha-D-Glucose <=> ADP + alpha-D-Glucose 6-phosphate (R01786, EC 2.7.1.2). Catalysed by glucokinase: K748_06775.
(2) alpha-D-Glucose 6-phosphate <=> D-Fructose 6-phosphate (R13199, EC 5.3.1.9). Catalysed by glucose-6-phosphate isomerase: pgi (K748_06445).
(3) D-Fructose 6-phosphate => D-Fructose 1,6-bisphosphate. Reaction R00756 or R05805. No gene is listed for this step.
(4) D-Fructose 1,6-bisphosphate <=> Glycerone phosphate + D-Glyceraldehyde 3-phosphate (R01068, EC 4.1.2.13). Catalysed by fructose-bisphosphate aldolase, class II: kbaY (K748_03225).
(5) Glycerone phosphate <=> D-Glyceraldehyde 3-phosphate. D-Glyceraldehyde 3-phosphate <=> Glycerone phosphate (R01015, EC 5.3.1.1). Catalysed by triosephosphate isomerase (TIM): K748_03135.
(6) D-Glyceraldehyde 3-phosphate <=> 3-Phospho-D-glyceroyl phosphate. D-Glyceraldehyde 3-phosphate + Orthophosphate + NAD+ <=> 3-Phospho-D-glyceroyl phosphate + NADH + H+ (R01061, EC 1.2.1.12). Catalysed by glyceraldehyde 3-phosphate dehydrogenase (phosphorylating): K748_03955, K748_07565.
(7) 3-Phospho-D-glyceroyl phosphate <=> 3-Phospho-D-glycerate. ATP + 3-Phospho-D-glycerate <=> ADP + 3-Phospho-D-glyceroyl phosphate (R01512, EC 2.7.2.3). Catalysed by phosphoglycerate kinase: pgk (K748_03950).
(8) 3-Phospho-D-glycerate <=> 2-Phospho-D-glycerate. 2-Phospho-D-glycerate <=> 3-Phospho-D-glycerate (R01518, EC 5.4.2.12). Catalysed by 2,3-bisphosphoglycerate-independent phosphoglycerate mutase: K748_07250.
(9) 2-Phospho-D-glycerate <=> Phosphoenolpyruvate. 2-Phospho-D-glycerate <=> Phosphoenolpyruvate + H2O (R00658, EC 4.2.1.11). Catalysed by enolase 1/2/3: eno (K748_03330).
(10) Phosphoenolpyruvate => Pyruvate. Reaction R00200. No gene is listed for this step.

Further reactions:
  D-Fructose 1,6-bisphosphate => D-Fructose 6-phosphate. D-Fructose 1,6-bisphosphate + H2O <=> D-Fructose 6-phosphate + Orthophosphate (R00762, EC 3.1.3.11). Catalysed by fructose-1,6-bisphosphatase I: K748_04560.
  Pyruvate <=> Acetyl-CoA. 2 Reduced ferredoxin + Acetyl-CoA + CO2 + 2 H+ <=> 2 Oxidized ferredoxin + Pyruvate + CoA (R01196, EC 1.2.7.11). Catalysed by 2-oxoglutarate/2-oxoacid ferredoxin oxidoreductase subunit alpha: K748_00155; 2-oxoglutarate/2-oxoacid ferredoxin oxidoreductase subunit beta: K748_00160.
  beta-D-Glucose => beta-D-Glucose 6-phosphate. ATP + beta-D-Glucose <=> ADP + beta-D-Glucose 6-phosphate (R01600, EC 2.7.1.2). Catalysed by glucokinase: K748_06775.
  alpha-D-Glucose 6-phosphate <=> beta-D-Glucose 6-phosphate (R02739, EC 5.3.1.9). Catalysed by glucose-6-phosphate isomerase: pgi.
  alpha-D-Glucose 6-phosphate <=> beta-D-Fructose 6-phosphate (R02740, EC 5.3.1.9). Catalysed by glucose-6-phosphate isomerase: pgi.
  Pyruvate <=> Phosphoenolpyruvate. ATP + Pyruvate + H2O <=> AMP + Phosphoenolpyruvate + Orthophosphate (R00199, EC 2.7.9.2). Catalysed by pyruvate, water dikinase: K748_03650.
  Acetate => Acetyl-CoA. ATP + Acetate + CoA <=> AMP + Diphosphate + Acetyl-CoA (R00235, EC 6.2.1.1). Catalysed by acetyl-CoA synthetase: K748_02045.
  Ethanol <=> Acetaldehyde. Ethanol + NADP+ <=> Acetaldehyde + NADPH + H+ (R00746, EC 1.1.1.2). Catalysed by alcohol dehydrogenase (NADP+): K748_06770.
  D-Glucose 1-phosphate <=> alpha-D-Glucose 6-phosphate (R00959, EC 5.4.2.2). Catalysed by phosphomannomutase / phosphoglucomutase: K748_05820.

Modules complete in this genome:
  Pyruvate oxidation, pyruvate => acetyl-CoA (M00307)
